MCF7model_modified (SysBioChalmers/EnzymeConstrained_humanModels): Fructose and mannose metabolism
Organism: Homo sapiens
4 reactions and 7 genes.

- D-glucitol + NAD+ <-> fructose + H+ + NADH in the cytosol. HMR_4315 (EC 1.1.1.14), encoded by SORD.
- ATP + fructose -> ADP + fructose-6-phosphate in the cytosol. HMR_4319 (EC 2.7.1.1), encoded by HK1 or HK2.
- ATP + fructose-6-phosphate -> ADP + fructose-2,6-bisphosphate in the cytosol. HMR_4297 (EC 2.7.1.105), encoded by PFKFB4 or PFKFB2 or PFKFB3.
- fructose-6-phosphate <-> mannose-6-phosphate in the cytosol. HMR_4383 (EC 5.3.1.8), encoded by MPI.